Naphthalene degradation - Francisella hispaniensis FSC454
KEGG pathway fhi00626
Organism: Francisella hispaniensis FSC454 (Prokaryotes > Bacteria > other Gammaproteobacteria > Francisella)
The steps and any description are KEGG's general ones. This genome's genes are matched to them by orthology.
Class: Metabolism > Xenobiotics biodegradation and metabolism

Reactions
  1-Hydroxymethylnaphthalene => 1-Naphthaldehyde. 1-Hydroxymethylnaphthalene + NAD+ <=> 1-Naphthaldehyde + NADH + H+ (R06917, EC 1.1.1.1). Catalysed by S-(hydroxymethyl)glutathione dehydrogenase / alcohol dehydrogenase: FSC454_01890.
  (2-Naphthyl)methanol => 2-Naphthaldehyde. (2-Naphthyl)methanol + NAD+ <=> 2-Naphthaldehyde + NADH + H+ (R06927, EC 1.1.1.1). Catalysed by S-(hydroxymethyl)glutathione dehydrogenase / alcohol dehydrogenase: FSC454_01890.
